Path2Models BMID000000142363: Glucosinolate biosynthesis
Organism: Shewanella baltica OS117
3 reactions and 3 genes.
The model assigns no subsystems; reactions are grouped by the KEGG pathway of their KEGG reaction, so a group may be only a fragment of its pathway. Arrows are two-way because the pipeline did not curate directions.

reaction | equation | compartment | EC | gene rule | PMID
L-Valine:2-oxoglutarate aminotransferase | 3-methyl-2-oxobutanoate + L-glutamate <=> L-valine zwitterion + 2-oxoglutarate | intracellular | 2.6.1.42, 2.6.1.6 | Sbal117_4210 or Sbal117_2358 or Sbal117_2619 | -
L-Isoleucine:2-oxoglutarate aminotransferase | 2-oxoglutarate + L-isoleucine zwitterion <=> (S)-3-methyl-2-oxovalerate + L-glutamate | intracellular | 2.6.1.42, 2.6.1.67 | Sbal117_4210 or Sbal117_2619 | -
L-Leucine:2-oxoglutarate aminotransferase | 4-methyl-2-oxopentanoate + L-glutamate <=> L-leucine zwitterion + 2-oxoglutarate | intracellular | 2.6.1.42, 2.6.1.6, 2.6.1.67 | Sbal117_4210 or Sbal117_2619 | -